Purine synthesis in Streptococcus pneumoniae GA44128
Subsystem of AGORA2 Streptococcus pneumoniae GA44128, a genome-scale metabolic model of Streptococcus pneumoniae GA44128, version 2.01. It holds 11 reactions and 9 genes.

- N6-(1,2-Dicarboxyethyl)-AMP <=> AMP + Fumarate in the cytosol. adenylsuccinate lyase (EC 4.3.2.2), encoded by CN71_RS03535. Rhea 16856; KEGG R01083; MetaNetX MNXR95493.
- (S)-2-[5-Amino-1-(5-phospho-D-ribosyl)imidazole-4-carboxamido]succinate <=> 5-Amino-1-(5-Phospho-D-ribosyl)imidazole-4-carboxamide + Fumarate in the cytosol. adenylosuccinate lyase (EC 4.3.2.2), encoded by CN71_RS03535. MetaNetX MNXR95494.
- 10-Formyltetrahydrofolate + 5-Amino-1-(5-Phospho-D-ribosyl)imidazole-4-carboxamide <=> 5-Formamido-1-(5-phospho-D-ribosyl)imidazole-4-carboxamide + 5,6,7,8-Tetrahydrofolate in the cytosol. Phosphoribosylaminoimidazolecarboxamide Formyltransferase (EC 2.1.2.3), encoded by 760820.3.39_12.peg. Rhea 22195; KEGG R04560; MetaNetX MNXR95639.
- H2O + IMP <=> 5-Formamido-1-(5-phospho-D-ribosyl)imidazole-4-carboxamide in the cytosol. IMP Cyclohydrolase (EC 2.1.2.3, 3.5.4.10), encoded by 760820.3.39_12.peg. Rhea 18448; KEGG R01127; MetaNetX MNXR100783.
- L-glutamine + H2O + 5-Phospho-alpha-D-ribose 1-diphosphate => L-glutamate + Diphosphate + 5-Phospho-beta-D-ribosylamine in the cytosol. Glutamine Phosphoribosyldiphosphate Amidotransferase (EC 2.4.2.14), encoded by 760820.3.36.peg. Rhea 14908; KEGG R01072; MetaNetX MNXR100287.
- ATP + Glycine + 5-Phospho-beta-D-ribosylamine => ADP + N1-(5-Phospho-D-ribosyl)glycinamide + H+ + phosphate in the cytosol. phosphoribosylglycinamide synthetase (EC 6.3.4.13), encoded by 760820.3.40.peg. MetaNetX MNXR69784.
- 10-Formyltetrahydrofolate + N1-(5-Phospho-D-ribosyl)glycinamide => N2-Formyl-N1-(5-phospho-D-ribosyl)glycinamide + H+ + 5,6,7,8-Tetrahydrofolate in the cytosol. phosphoribosylglycinamide formyltransferase, irreversible (EC 2.1.2.2), encoded by 760820.3.38_3.peg. MetaNetX MNXR2551.
- ATP + N2-Formyl-N1-(5-phospho-D-ribosyl)glycinamide + L-glutamine + H2O => ADP + 2-(Formamido)-N1-(5-phospho-D-ribosyl)acetamidine + L-glutamate + H+ + phosphate in the cytosol. Phosphoribosylformylglycinamidine Synthase (EC 6.3.5.3), encoded by 760820.3.35_5_6.peg or 760820.3.35_5_6.peg. MetaNetX MNXR103165.
- ATP + 2-(Formamido)-N1-(5-phospho-D-ribosyl)acetamidine => ADP + 5-amino-1-(5-phospho-D-ribosyl)imidazole + 2 H+ + phosphate in the cytosol. phosphoribosylaminoimidazole synthase (EC 6.3.3.1), encoded by 760820.3.37_8.peg. MetaNetX MNXR103157.
- 5-amino-1-(5-phospho-D-ribosyl)imidazole + ATP + Bicarbonate => 5-amino-1-(5-phospho-D-ribosyl)imidazole-4-carboxylate + ADP + H+ + phosphate in the cytosol. Phosphoribosylaminoimidazole carboxylase (EC 4.1.1.21), encoded by 760820.3.43_9.peg. MetaNetX MNXR79878.
- 5-amino-1-(5-phospho-D-ribosyl)imidazole-4-carboxylate + L-aspartate + ATP => (S)-2-[5-Amino-1-(5-phospho-D-ribosyl)imidazole-4-carboxamido]succinate + ADP + H+ + phosphate in the cytosol. phosphoribosylaminoimidazolesuccinocarboxamide synthase (EC 6.3.2.6), encoded by 760820.3.34_10.peg. MetaNetX MNXR103158.

Genes: CN71_RS03535, 760820.3.39_12.peg, 760820.3.43_9.peg, 760820.3.38_3.peg, 760820.3.36.peg, 760820.3.40.peg, 760820.3.37_8.peg, 760820.3.34_10.peg, 760820.3.35_5_6.peg